output_orthofinder_from_IAI1 (PaulineGHG/aucomana): flavin biosynthesis II (archaea)
Organism: an organism or community that the file does not name
4 reactions and 5 genes.

reaction | equation | compartment | EC | gene rule | PMID
3,4-dihydroxy-2-butanone-4-phosphate synthase | D-ribulose 5-phosphate => H+ + formate + 1-deoxy-L-glycero-tetrulose 4-phosphate | cytosol | - | LF82_1878 | -
bifunctional riboflavin kinase and FAD synthetase | FMN + H+ + ATP <=> FAD + diphosphate | cytosol | - | LF82_1882 | -
riboflavin synthase, alpha subunit | H+ + 2 6,7-dimethyl-8-(1-D-ribityl)lumazine => 5-amino-6-(D-ribitylamino)uracil + riboflavin | cytosol | - | (LF82_1879) or (LF82_1881) | -
2,5-diamino-6-(5-phosphoribitylamino)pyrimidin-4(3H)-one deaminase | H+ + 2,5-diamino-6-(5-phospho-D-ribitylamino)pyrimidin-4(3H)-one + H2O => 5-amino-6-(5-phospho-D-ribitylamino)uracil + ammonium | cytosol | - | LF82_1880 | -